Organism: Escherichia coli (strain MS 21-1)
Category: Metabolic
Propagated by homology from PW000815

## Summary
The biosynthesis of L-tryptophan begins with L-glutamine interacting with a chorismate through a anthranilate synthase which results in a L-glutamic acid, a pyruvic acid, a hydrogen ion and a 2-aminobenzoic acid. The aminobenzoic acid interacts with a phosphoribosyl pyrophosphate through an anthranilate synthase component II resulting in a pyrophosphate and a N-(5-phosphoribosyl)-anthranilate. The latter compound is then metabolized by an indole-3-glycerol phosphate synthase / phosphoribosylanthranilate isomerase resulting in a 1-(o-carboxyphenylamino)-1-deoxyribulose 5'-phosphate. This compound then interacts with a hydrogen ion through a indole-3-glycerol phosphate synthase / phosphoribosylanthranilate isomerase resulting in the release of carbon dioxide, a water molecule and a (1S,2R)-1-C-(indol-3-yl)glycerol 3-phosphate. The latter compound then interacts with a D-glyceraldehyde 3-phosphate and an Indole. The indole interacts with an L-serine through a tryptophan synthase, β subunit dimer resulting in a water molecule and an L-tryptophan. The metabolism of L-tryptophan starts with L-tryptophan being dehydrogenated by a tryptophanase / L-cysteine desulfhydrase resulting in the release of a hydrogen ion, an Indole and a 2-aminoacrylic acid. The latter compound is isomerized into a 2-iminopropanoate. This compound then interacts with a water molecule and a hydrogen ion spontaneously resulting in the release of an Ammonium and a pyruvic acid. The pyruvic acid then interacts with a coenzyme A through a NAD driven pyruvate dehydrogenase complex resulting in the release of a NADH, a carbon dioxide and an Acetyl-CoA

Pathway: Tryptophan Metabolism (PW413534)